AGORA 1.03 Tatumella ptyseos ATCC 33301: Glutamate metabolism
Organism: Tatumella ptyseos ATCC 33301
6 reactions and 9 genes.

1. glutamate racemase, EC 5.1.1.3
   D-Glutamate <=> L-glutamate(1-)  (cytosol)
   Genes: g.206562.CDS.3041 or g.206562.CDS.3464

2. 4-aminobutyrate transaminase
   4-Aminobutanoate + 2-Oxoglutarate <=> L-glutamate(1-) + Succinic semialdehyde  (cytosol)
   Genes: g.206562.CDS.577 or g.206562.CDS.1220

3. Glutamine Synthetase, EC 6.3.1.2
   ATP + L-glutamate(1-) + Ammonium => ADP + L-glutamine + H+ + phosphate  (cytosol)
   Genes: g.206562.CDS.1591

4. L-Glutamate:NADP+ oxidoreductase (transaminating)
   2 L-glutamate(1-) + NADP+ <=> 2-Oxoglutarate + L-glutamine + H+ + NADPH  (cytosol)
   Genes: g.206562.CDS.1179 and (g.206562.CDS.1462 or g.206562.CDS.142)

5. 1-pyrroline-5-carboxylate dehydrogenase, EC 1.2.1.88, 1.5.1.12
   1-Pyrroline-5-carboxylate + 2 H2O + NAD+ => L-glutamate(1-) + H+ + NADH  (cytosol)
   Genes: g.206562.CDS.3223

6. 1-pyrroline-5-carboxylate dehydrogenase, EC 1.2.1.88, 1.5.1.12
   L-Glutamate 5-semialdehyde + H2O + NAD+ => L-glutamate(1-) + 2 H+ + NADH  (cytosol)
   Genes: g.206562.CDS.3223